Vitamin B12 metabolism in Limosilactobacillus reuteri MM2-3
Subsystem of Lactobacillus_reuteri_MM2_3_ (opencobra/cobratoolbox), a genome-scale metabolic model of Limosilactobacillus reuteri MM2-3. It holds 31 reactions and 22 genes.

1. Cobinamide adenyltransferase (CBIAT), EC 2.5.1.17
   H+ + ATP + Cobinamide ⇌ Adenosyl cobinamide + triphosphate(5-)  (cytosol)
   Genes: 585517.3.peg.182 or (585517.3.peg.193 and 585517.3.peg.194)

2. Adenosyl cobinamide kinase (ADOCBIK), EC 2.7.1.156
   ATP + Adenosyl cobinamide → H+ + Adenosyl cobinamide phosphate + ADP  (cytosol)
   Genes: 585517.3.peg.157

3. Adenosyl cobinamide phosphate guanyltransferase (ACBIPGT), EC 2.7.7.62
   H+ + Adenosyl cobinamide phosphate + GTP → Diphosphate + Adenosine-GDP-cobinamide  (cytosol)
   Genes: 585517.3.peg.157

4. Adenosylcobalamin 5-phosphate synthase (ADOCBLS), EC 2.7.8.26
   Adenosine-GDP-cobinamide + N1-(alpha-D-ribosyl)-5,6-dimethylbenzimidazole → H+ + Adenosylcobalamin + GMP  (cytosol)
   Genes: 585517.3.peg.156

5. cob(I)alamin adenosyltransferase (CBLAT), EC 2.5.1.17
   H+ + ATP + Cob(I)alamin ⇌ triphosphate(5-) + Adenosylcobalamin  (cytosol)
   Genes: 585517.3.peg.182 or (585517.3.peg.193 and 585517.3.peg.194)

6. Adenosyl cobinamide kinase (GTP) (ADOCBIK2)
   GTP + Adenosyl cobinamide → H+ + Adenosyl cobinamide phosphate + GDP  (cytosol)
   Genes: 585517.3.peg.157

7. precorrin-3B C17-methyltransferase (PC17M), EC 2.1.1.131
   S-Adenosyl-L-methionine + Precorrin 3B → 3 H+ + S-Adenosyl-L-homocysteine + Precorrin 4  (cytosol)
   Genes: 585517.3.peg.172

8. precorrin-4 C11-methyltransferase (PC11M), EC 2.1.1.133
   S-Adenosyl-L-methionine + Precorrin 4 → H+ + S-Adenosyl-L-homocysteine + Precorrin 5  (cytosol)
   Genes: 585517.3.peg.174

9. precorrin-6A reductase (PC6AR), EC 1.3.1.54
   H+ + NADPH + Precorrin 6A → NADP+ + Precorrin 6B  (cytosol)
   Genes: 585517.3.peg.171

10. precorrin-6Y C5,15-methyltransferase (decarboxylating) (PC6YM), EC 2.1.1.132
   2 S-Adenosyl-L-methionine + Precorrin 6B → 2 H+ + CO2 + 2 S-Adenosyl-L-homocysteine + Precorrin 8  (cytosol)
   Genes: 585517.3.peg.175 and 585517.3.peg.176

11. precorrin-8X methylmutase (PC8XM), EC 5.4.99.61
   H+ + Precorrin 8 → Hydrogenobyrinate  (cytosol)
   Genes: 585517.3.peg.178

12. Hydrogenobyrinate  <=> Hydrogenobyrinate a,c diamide (R05224)
   H2O + 2 ATP + 2 L-glutamine + Hydrogenobyrinate → H+ + Diphosphate + 2 L-glutamate(1-) + 2 ADP + Hydrogenobyrinate a,c diamide  (cytosol)
   Genes: 585517.3.peg.180

13. alpha-ribazole 5-phosphate phosphatase (RZ5PP), EC 3.1.3.73
   H2O + N1-(5-Phospho-alpha-D-ribosyl)-5,6-dimethylbenzimidazole → phosphate + N1-(alpha-D-ribosyl)-5,6-dimethylbenzimidazole  (cytosol)
   Genes: 585517.3.peg.155 or 585517.3.peg.187

14. threonine-phosphate decarboxylase (THRPD)
   H+ + L-Threonine O-3-phosphate → CO2 + D-1-Aminopropan-2-ol O-phosphate  (cytosol)
   Genes: 585517.3.peg.181

15. adenosylcobinamide-phosphate synthase (ADCPS2), EC 6.3.1.10
   ATP + adenosyl-cobyric acid + D-1-Aminopropan-2-ol O-phosphate → H+ + phosphate + Adenosyl cobinamide phosphate + ADP  (cytosol)
   Genes: 585517.3.peg.179

16. uroporphyrinogen methyltransferase (UPP3MT), EC 2.1.1.107
   2 S-Adenosyl-L-methionine + Uroporphyrinogen III → H+ + 2 S-Adenosyl-L-homocysteine + dihydrosirohydrochlorin  (cytosol)
   Genes: 585517.3.peg.170

17. precorrin-2 C20-methyltransferase (PC20M), EC 2.1.1.130
   S-Adenosyl-L-methionine + dihydrosirohydrochlorin → H+ + S-Adenosyl-L-homocysteine + Precorrin 3 A  (cytosol)
   Genes: 585517.3.peg.168

18. sirohydrochlorin dehydrogenase (NAD) (SHCHD2), EC 1.3.1.76
   NAD+ + dihydrosirohydrochlorin → H+ + NADH + sirohydrochlorin  (cytosol)
   Genes: 585517.3.peg.162 or 585517.3.peg.170

19. sirohydrochlorin cobaltochelatase, irreversible (SHCHCC2)
   Co2+ + sirohydrochlorin → H+ + cobalt-precorrin 2  (cytosol)
   Genes: 585517.3.peg.169

20. precorrin-2 C20-methyltransferase (CPC2MT), EC 2.1.1.151
   S-Adenosyl-L-methionine + cobalt-precorrin 2 → H+ + S-Adenosyl-L-homocysteine + cobalt-precorrin 3  (cytosol)
   Genes: 585517.3.peg.168

21. precorrin-3B C17-methyltransferase (CPC3MT), EC 2.1.1.131
   S-Adenosyl-L-methionine + cobalt-precorrin 3 → S-Adenosyl-L-homocysteine + cobalt-precorrin 4  (cytosol)
   Genes: 585517.3.peg.172

22. precorrin-4 C11-methyltransferase (CPC4MT), EC 2.1.1.133
   S-Adenosyl-L-methionine + cobalt-precorrin 4 → H+ + S-Adenosyl-L-homocysteine + cobalt-precorrin 5  (cytosol)
   Genes: 585517.3.peg.174

23. precorrin-5 C1-methyltransferase (CPC5MT), EC 2.1.1.-
   H2O + S-Adenosyl-L-methionine + cobalt-precorrin 5 → H+ + acetaldehyde + S-Adenosyl-L-homocysteine + cobalt-precorrin 6  (cytosol)
   Genes: 585517.3.peg.173

24. precorrin-6A reductase (CPC6R), EC 1.3.1.54
   H+ + NADPH + cobalt-precorrin 6 → NADP+ + cobalt-dihydro-precorrin 6  (cytosol)
   Genes: 585517.3.peg.171

25. precorrin-6Y C5,15-methyltransferase (decarboxylating) (CPC6MT), EC 2.1.1.132
   2 S-Adenosyl-L-methionine + cobalt-dihydro-precorrin 6 → H+ + CO2 + 2 S-Adenosyl-L-homocysteine + cobalt-precorrin 8  (cytosol)
   Genes: 585517.3.peg.176

26. precorrin-8X methylmutase (CPC8MM), EC 5.4.99.60
   cobalt-precorrin 8 ⇌ Cobyrinate  (cytosol)
   Genes: 585517.3.peg.178

27. Cob(II)yrinate a,c-diamide synthase (glutamine-hydrolysing) (CYRDAS)
   H2O + 2 ATP + 2 L-glutamine + Cobyrinate → H+ + Diphosphate + 2 L-glutamate(1-) + 2 ADP + Cob(II)yrinate a,c diamide  (cytosol)
   Genes: 585517.3.peg.180

28. cob(II)yrinic acid a,c-diamide reductase (CYRDAR)
   NADH + 2 Cob(II)yrinate a,c diamide → H+ + NAD+ + 2 Cob(I)yrinate a,c diamide  (cytosol)
   Genes: 585517.3.peg.180

29. cob(I)yrinic acid a,c-diamide adenosyltransferase (CYRDAAT), EC 2.5.1.17
   H+ + ATP + Cob(I)yrinate a,c diamide → Adenosyl cobyrinate diamide + triphosphate(5-)  (cytosol)
   Genes: 585517.3.peg.182 or (585517.3.peg.193 and 585517.3.peg.194)

30. adenosylcobyric acid synthase (glutamine-hydrolysing) (ADCYRS), EC 6.3.5.10
   4 H2O + 4 ATP + Adenosyl cobyrinate diamide + 4 L-glutamine → 4 H+ + 4 phosphate + 4 L-glutamate(1-) + 4 ADP + adenosyl-cobyric acid  (cytosol)
   Genes: 585517.3.peg.163

31. adenosylcobinamide-phosphate synthase (ADCPS1), EC 6.3.1.10
   ATP + adenosyl-cobyric acid + 1-Aminopropan-2-ol → H+ + phosphate + ADP + Adenosyl cobinamide  (cytosol)
   Genes: 585517.3.peg.179

Genes: 585517.3.peg.157, 585517.3.peg.179, 585517.3.peg.163, 585517.3.peg.156, 585517.3.peg.182, 585517.3.peg.193, 585517.3.peg.194, 585517.3.peg.168, 585517.3.peg.172, 585517.3.peg.174, 585517.3.peg.173, 585517.3.peg.176, 585517.3.peg.171, 585517.3.peg.178, 585517.3.peg.180, 585517.3.peg.175, 585517.3.peg.155, 585517.3.peg.187, 585517.3.peg.169, 585517.3.peg.162, 585517.3.peg.170, 585517.3.peg.181